Membrane Lipid Metabolism in an organism or community that the file does not name
Subsystem of SRR9220536.asm1 (Gibbons-Lab/2021_microbiome_course_data), a genome-scale metabolic model of an organism or community that the file does not name. It holds 57 reactions and 22 genes.
The model file names no subsystems; reactions are grouped by the subsystem or pathway that their identifiers have in BiGG, VMH, KEGG or MetaCyc, so a group may be only a fragment of its pathway.

- FAD + Stearoyl-CoA (n-C18:0CoA) <-> FADH2 + Trans-Octadec-2-enoyl-CoA in the cytosol. Acyl-CoA dehydrogenase (octadecanoyl-CoA), encoded by k141_105_206 or k141_76_131. Rhea 40843, 40844; MetaNetX MNXR95317.
- Octadecenoyl-CoA (n-C18:1CoA) <-> Trans-Octadec-2-enoyl-CoA in the cytosol. 3-cis-2-trans-enoyl-CoA isomerase (EC 5.3.3.8), encoded by k141_105_203 or k141_169_210 or k141_177_5. MetaNetX MNXR96942.
- (S)-3-Hydroxyoctadecanoyl-CoA <-> H2O + Trans-Octadec-2-enoyl-CoA in the cytosol. 3-hydroxyacyl-CoA dehydratase (3-hydroxyoctadecanoyl-CoA) (EC 4.2.1.134, 4.2.1.17), encoded by k141_105_203 or k141_169_135 or k141_169_210 or k141_177_5. MetaNetX MNXR97893.
- Tetradecenoyl-CoA (n-C14:1CoA) <-> Trans-Tetradec-2-enoyl-CoA in the cytosol. 3-cis-2-trans-enoyl-CoA isomerase (EC 5.3.3.8), encoded by k141_105_203 or k141_169_210 or k141_177_5. MetaNetX MNXR96940.
- FAD + Tetradecanoyl-CoA (n-C14:0CoA) <-> FADH2 + Trans-Tetradec-2-enoyl-CoA in the cytosol. Acyl-CoA dehydrogenase (tetradecanoyl-CoA) (EC 1.3.3.6, 1.3.8.7, 1.3.8.8, 1.3.8.9, 1.3.99.-, 1.3.99.3), encoded by k141_105_206 or k141_76_131. Rhea 28358, 28359; KEGG R03990; MetaNetX MNXR95300.
- (S)-3-Hydroxytetradecanoyl-CoA <-> H2O + Trans-Tetradec-2-enoyl-CoA in the cytosol. 3-hydroxyacyl-CoA dehydratase (3-hydroxytetradecanoyl-CoA) (EC 4.2.1.17, 4.2.1.74), encoded by k141_105_203 or k141_137_65 or k141_169_135 or k141_169_210 or k141_177_5. Rhea 31171, 31172; KEGG R04740; MetaNetX MNXR97891.
- Hexadecenoyl-CoA (n-C16:1CoA) <-> Trans-Hexadec-2-enoyl-CoA in the cytosol. 3-cis-2-trans-enoyl-CoA isomerase (EC 5.3.3.8), encoded by k141_105_203 or k141_169_210 or k141_177_5. MetaNetX MNXR96941.
- FAD + Palmitoyl-CoA (n-C16:0CoA) <-> FADH2 + Trans-Hexadec-2-enoyl-CoA in the cytosol. Acyl-CoA dehydrogenase (hexadecanoyl-CoA) (EC 1.3.3.6, 1.3.8.7, 1.3.8.8, 1.3.8.9, 1.3.99.-, 1.3.99.3), encoded by k141_105_206 or k141_76_131. Rhea 30747, 30748; KEGG R01279; MetaNetX MNXR95301.
- (S)-3-Hydroxyhexadecanoyl-CoA <-> H2O + Trans-Hexadec-2-enoyl-CoA in the cytosol. 3-hydroxyacyl-CoA dehydratase (3-hydroxyhexadecanoyl-CoA) (EC 4.2.1.17, 4.2.1.74), encoded by k141_105_203 or k141_137_65 or k141_169_135 or k141_169_210 or k141_177_5. Rhea 31163, 31164; KEGG R04738; MetaNetX MNXR97892.
- 3-Oxododecanoyl-CoA + CoA -> Acetyl-CoA + Decanoyl-CoA (n-C10:0CoA) in the cytosol. 3-ketoacyl-CoA thiolase, encoded by k141_169_134 or k141_177_6 or k141_70_157.
- 2 Acetyl-CoA <-> Acetoacetyl-CoA + CoA in the cytosol. Acetyl-CoA C-acetyltransferase (EC 2.3.1.9), encoded by k141_137_156 or k141_169_134 or k141_177_6 or k141_70_157. Rhea 21036, 21037; KEGG R00238; MetaNetX MNXR95194.
- Acetoacetyl-CoA + H+ + NADH <-> (S)-3-Hydroxybutanoyl-CoA + NAD+ in the cytosol. 3-hydroxyacyl-CoA dehydrogenase (acetoacetyl-CoA) (EC 1.1.1.35), encoded by k141_115_16 or k141_169_135 or k141_177_5. Rhea 30799, 30800; KEGG R01975; MetaNetX MNXR100541.
- (S)-3-Hydroxybutanoyl-CoA <-> Crotonoyl-CoA + H2O in the cytosol. 3-hydroxyacyl-CoA dehydratase (3-hydroxybutanoyl-CoA) (EC 4.2.1.150, 4.2.1.17, 4.2.1.55), encoded by k141_105_203 or k141_169_135 or k141_169_210 or k141_177_5. Rhea 26558, 26559; KEGG R03026; MetaNetX MNXR97883.
- Crotonoyl-CoA + FADH2 -> Butanoyl-CoA + FAD in the cytosol. Acyl-CoA dehydrogenase (butanoyl-CoA), encoded by k141_65_84 or k141_65_88.
- Acetyl-CoA + Butanoyl-CoA <-> 3-Oxohexanoyl-CoA + CoA in the cytosol. Acetyl-CoA C-acyltransferase (butanoyl-CoA) (r) (EC 2.3.1.16, 2.3.1.9), encoded by k141_137_156 or k141_169_134 or k141_177_6 or k141_70_157. Rhea 31111, 31112; KEGG R01177; MetaNetX MNXR95196.
- 3-Oxohexanoyl-CoA + CoA -> Acetyl-CoA + Butanoyl-CoA in the cytosol. 3-ketoacyl-CoA thiolase, encoded by k141_169_134 or k141_177_6 or k141_70_157.
- Acetyl-CoA + Hexanoyl-CoA (n-C6:0CoA) <-> 3-Oxooctanoyl-CoA + CoA in the cytosol. Acetyl-CoA C-acyltransferase (hexanoyl-CoA) (r) (EC 2.3.1.9), encoded by k141_137_156 or k141_169_134 or k141_177_6 or k141_70_157. MetaNetX MNXR95197.
- 3-Oxooctanoyl-CoA + CoA -> Acetyl-CoA + Hexanoyl-CoA (n-C6:0CoA) in the cytosol. 3-ketoacyl-CoA thiolase, encoded by k141_169_134 or k141_177_6 or k141_70_157.
- Acetyl-CoA + Octanoyl-CoA (n-C8:0CoA) <-> 3-Oxodecanoyl-CoA + CoA in the cytosol. Acetyl-CoA C-acyltransferase (octanoyl-CoA) (r) (EC 2.3.1.16, 2.3.1.9), encoded by k141_137_156 or k141_169_134 or k141_177_6 or k141_70_157. Rhea 31087, 31088; KEGG R03778; MetaNetX MNXR95198.
- 3-Oxodecanoyl-CoA + CoA -> Acetyl-CoA + Octanoyl-CoA (n-C8:0CoA) in the cytosol. 3-ketoacyl-CoA thiolase, encoded by k141_169_134 or k141_177_6 or k141_70_157.
- Acetyl-CoA + Decanoyl-CoA (n-C10:0CoA) <-> 3-Oxododecanoyl-CoA + CoA in the cytosol. Acetyl-CoA C-acyltransferase (decanoyl-CoA) (r) (EC 2.3.1.9), encoded by k141_137_156 or k141_169_134 or k141_177_6 or k141_70_157. MetaNetX MNXR95199.
- 3-Oxododecanoyl-CoA + H+ + NADH <-> (S)-3-Hydroxydodecanoyl-CoA + NAD+ in the cytosol. 3-hydroxyacyl-CoA dehydrogenase (3-oxododecanoyl-CoA) (EC 1.1.1.211, 1.1.1.35), encoded by k141_169_135 or k141_177_5. Rhea 31179, 31180; KEGG R04741; MetaNetX MNXR100546.
- (S)-3-Hydroxydodecanoyl-CoA <-> Trans-Dodec-2-enoyl-CoA + H2O in the cytosol. 3-hydroxyacyl-CoA dehydratase (3-hydroxydodecanoyl-CoA) (EC 4.2.1.17, 4.2.1.74), encoded by k141_105_203 or k141_169_135 or k141_169_210 or k141_177_5. Rhea 31075, 31076; KEGG R04170; MetaNetX MNXR97890.
- Dodecanoyl-CoA (n-C12:0CoA) + FAD <-> Trans-Dodec-2-enoyl-CoA + FADH2 in the cytosol. Acyl-CoA dehydrogenase (dodecanoyl-CoA) (EC 1.3.3.6, 1.3.8.7, 1.3.8.8, 1.3.99.-, 1.3.99.3), encoded by k141_105_206 or k141_76_131. Rhea 31039, 31040; KEGG R03857; MetaNetX MNXR95299.
- (S)-3-Hydroxydodecanoyl-CoA + NAD+ -> 3-Oxododecanoyl-CoA + H+ + NADH in the cytosol. 3-hydroxyacyl-CoA dehydrogenase (3-oxododecanoyl-CoA) (EC 1.1.1.211, 1.1.1.35), encoded by k141_169_135 or k141_177_5. Rhea 31179, 31180; KEGG R04741; MetaNetX MNXR100546.
- Acetyl-CoA + Dodecanoyl-CoA (n-C12:0CoA) <-> 3-Oxotetradecanoyl-CoA + CoA in the cytosol. Acetyl-CoA C-acyltransferase (dodecanoyl-CoA) (r) (EC 2.3.1.16, 2.3.1.9), encoded by k141_137_156 or k141_169_134 or k141_177_6 or k141_70_157. Rhea 31091, 31092; KEGG R03858; MetaNetX MNXR95201.
- 3-Oxotetradecanoyl-CoA + CoA -> Acetyl-CoA + Dodecanoyl-CoA (n-C12:0CoA) in the cytosol. 3-ketoacyl-CoA thiolase, encoded by k141_169_134 or k141_177_6 or k141_70_157.
- Acetyl-CoA + Tetradecanoyl-CoA (n-C14:0CoA) <-> 3-Oxohexadecanoyl-CoA + CoA in the cytosol. Acetyl-CoA C-acyltransferase (tetradecanoyl-CoA) (r) (EC 2.3.1.155, 2.3.1.16, 2.3.1.9), encoded by k141_137_156 or k141_169_134 or k141_177_6 or k141_70_157. Rhea 18161, 18162; KEGG R03991; MetaNetX MNXR95203.
- 3-Oxohexadecanoyl-CoA + CoA -> Acetyl-CoA + Tetradecanoyl-CoA (n-C14:0CoA) in the cytosol. 3-ketoacyl-CoA thiolase, encoded by k141_169_134 or k141_177_6 or k141_70_157.
- 3-Oxooctadecanoyl-CoA + CoA <-> Acetyl-CoA + Palmitoyl-CoA (n-C16:0CoA) in the cytosol. Acetyl-CoA acyltransferase (hexadecanoyl-CoA), (r), encoded by k141_137_156 or k141_169_134 or k141_177_6 or k141_70_157. Rhea 35279, 35280; MetaNetX MNXR95204.
- Acetyl-CoA + ATP + Bicarbonate -> ADP + H+ + Malonyl CoA + Phosphate in the cytosol. Acetyl-CoA carboxylase (EC 6.4.1.2), encoded by k141_105_347 or k141_155_231 or k141_155_232 or k141_169_159 or (k141_105_347 and k141_155_232) or (k141_155_231 and k141_155_232) or (k141_155_232 and k141_169_159) or (k141_105_347 and k141_155_231 and k141_155_232 and k141_169_159). Rhea 11308, 11309; KEGG R00742; MetaNetX MNXR95219.
- Acyl carrier protein + Malonyl CoA <-> CoA + Malonyl-[acyl-carrier protein] in the cytosol. Malonyl-CoA-ACP transacylase (EC 2.3.1.-, 2.3.1.0, 2.3.1.39, 2.3.1.85, 2.3.1.86), encoded by k141_170_4 or k141_65_364 or (k141_170_2 and k141_170_4). KEGG R01626; MetaNetX MNXR101421.
- Acetyl-CoA + Oxalate <-> Acetate + Oxalyl-CoA in the cytosol. Acetyl-CoA:oxalate CoA-transferase, encoded by k141_169_118.
- Acetyl-CoA + Propanoyl-CoA <-> 3-Ocopentanoyl-CoA + CoA in the cytosol. Acetyl-CoA C-acyltransferase (3-oxovaleryl-CoA), encoded by k141_137_156 or k141_177_6 or k141_70_157. MetaNetX MNXR105195.
- 3-Ocopentanoyl-CoA + H+ + NADH <-> 3-Hydroxypentoyl-CoA + NAD+ in the cytosol. 3-hydroxyacyl-CoA dehydrogenase (3-hydroxyacyl-CoA dehydrogenase (3-oxovaleryl-CoA)), encoded by k141_177_5. MetaNetX MNXR100745.
- 3-Hydroxypentoyl-CoA <-> H2O + Pent-2-enoyl-CoA in the cytosol. 3-hydroxyacyl-CoA dehydratase (3-hydroxypentanoyl-CoA), encoded by k141_105_203 or k141_169_210 or k141_177_5. MetaNetX MNXR105198.
- 3-Oxohexadecanoyl-CoA + H+ + NADH <-> (S)-3-Hydroxyhexadecanoyl-CoA + NAD+ in the cytosol. 3-hydroxyacyl-CoA dehydrogenase (3-oxohexadecanoyl-CoA) (EC 1.1.1.211, 1.1.1.35), encoded by k141_169_135 or k141_177_5. Rhea 31159, 31160; KEGG R04737; MetaNetX MNXR100548.
- (S)-3-Hydroxyhexadecanoyl-CoA + NAD+ -> 3-Oxohexadecanoyl-CoA + H+ + NADH in the cytosol. 3-hydroxyacyl-CoA dehydrogenase (3-oxohexadecanoyl-CoA) (EC 1.1.1.211, 1.1.1.35), encoded by k141_169_135 or k141_177_5. Rhea 31159, 31160; KEGG R04737; MetaNetX MNXR100548.
- 3-Oxotetradecanoyl-CoA + H+ + NADH <-> (S)-3-Hydroxytetradecanoyl-CoA + NAD+ in the cytosol. 3-hydroxyacyl-CoA dehydrogenase (3-oxotetradecanoyl-CoA) (EC 1.1.1.211, 1.1.1.35), encoded by k141_169_135 or k141_177_5. Rhea 31167, 31168; KEGG R04739; MetaNetX MNXR100547.
- (S)-3-Hydroxytetradecanoyl-CoA + NAD+ -> 3-Oxotetradecanoyl-CoA + H+ + NADH in the cytosol. 3-hydroxyacyl-CoA dehydrogenase (3-oxotetradecanoyl-CoA) (EC 1.1.1.211, 1.1.1.35), encoded by k141_169_135 or k141_177_5. Rhea 31167, 31168; KEGG R04739; MetaNetX MNXR100547.
- FAD + Octanoyl-CoA (n-C8:0CoA) <-> FADH2 + Trans-Oct-2-enoyl-CoA in the cytosol. Acyl-CoA dehydrogenase (octanoyl-CoA) (EC 1.3.3.6, 1.3.8.7, 1.3.8.8, 1.3.99.-, 1.3.99.3), encoded by k141_105_206 or k141_76_131. Rhea 30943, 30944; KEGG R03777; MetaNetX MNXR95304.
- (S)-3-Hydroxyoctanoyl-CoA <-> H2O + Trans-Oct-2-enoyl-CoA in the cytosol. 3-hydroxyacyl-CoA dehydratase (3-hydroxyoctanoyl-CoA) (EC 4.2.1.17, 4.2.1.74), encoded by k141_105_203 or k141_137_65 or k141_169_135 or k141_169_210 or k141_177_5. Rhea 31199, 31200; KEGG R04746; MetaNetX MNXR97888.
- 3-Oxodecanoyl-CoA + H+ + NADH <-> (S)-3-Hydroxydecanoyl-CoA + NAD+ in the cytosol. 3-hydroxyacyl-CoA dehydrogenase (3-oxodecanoyl-CoA) (EC 1.1.1.211, 1.1.1.35), encoded by k141_169_135 or k141_177_5. Rhea 31187, 31188; KEGG R04743; MetaNetX MNXR100545.
- (S)-3-Hydroxydecanoyl-CoA <-> Trans-Dec-2-enoyl-CoA + H2O in the cytosol. 3-hydroxyacyl-CoA dehydratase (3-hydroxydecanoyl-CoA) (EC 4.2.1.17, 4.2.1.74), encoded by k141_105_203 or k141_137_65 or k141_169_135 or k141_169_210 or k141_177_5. Rhea 31191, 31192; KEGG R04744; MetaNetX MNXR97889.
- Decanoyl-CoA (n-C10:0CoA) + FAD <-> Trans-Dec-2-enoyl-CoA + FADH2 in the cytosol. Acyl-CoA dehydrogenase (decanoyl-CoA) (EC 1.3.99.3), encoded by k141_105_206 or k141_76_131. MetaNetX MNXR95298.
- (S)-3-Hydroxydecanoyl-CoA + NAD+ -> 3-Oxodecanoyl-CoA + H+ + NADH in the cytosol. 3-hydroxyacyl-CoA dehydrogenase (3-oxodecanoyl-CoA) (EC 1.1.1.211, 1.1.1.35), encoded by k141_169_135 or k141_177_5. Rhea 31187, 31188; KEGG R04743; MetaNetX MNXR100545.
- FAD + Hexanoyl-CoA (n-C6:0CoA) <-> FADH2 + Trans-Hex-2-enoyl-CoA in the cytosol. Acyl-CoA dehydrogenase (hexanoyl-CoA) (EC 1.3.99.3), encoded by k141_105_206 or k141_76_131. MetaNetX MNXR95303.
- (S)-3-Hydroxyhexanoyl-CoA <-> H2O + Trans-Hex-2-enoyl-CoA in the cytosol. 3-hydroxyacyl-CoA dehydratase (3-hydroxyhexanoyl-CoA) (EC 4.2.1.17, 4.2.1.74), encoded by k141_105_203 or k141_137_65 or k141_169_135 or k141_169_210 or k141_177_5. Rhea 30547, 30548; KEGG R04749; MetaNetX MNXR97886.
- 3-Oxooctanoyl-CoA + H+ + NADH <-> (S)-3-Hydroxyoctanoyl-CoA + NAD+ in the cytosol. 3-hydroxyacyl-CoA dehydrogenase (3-oxooctanoyl-CoA) (EC 1.1.1.211, 1.1.1.35), encoded by k141_169_135 or k141_177_5. Rhea 31195, 31196; KEGG R04745; MetaNetX MNXR100544.
- (S)-3-Hydroxyoctanoyl-CoA + NAD+ -> 3-Oxooctanoyl-CoA + H+ + NADH in the cytosol. 3-hydroxyacyl-CoA dehydrogenase (3-oxooctanoyl-CoA) (EC 1.1.1.211, 1.1.1.35), encoded by k141_169_135 or k141_177_5. Rhea 31195, 31196; KEGG R04745; MetaNetX MNXR100544.
- Butanoyl-CoA + FAD -> Crotonoyl-CoA + FADH2 in the cytosol. Acyl-CoA dehydrogenase (butanoyl-CoA) (EC 1.3.3.6, 1.3.8.1, 1.3.8.7, 1.3.99.-, 1.3.99.3), encoded by k141_105_206 or k141_76_131. Rhea 24004, 24005; KEGG R01175; MetaNetX MNXR95302.
- 3-Oxohexanoyl-CoA + H+ + NADH <-> (S)-3-Hydroxyhexanoyl-CoA + NAD+ in the cytosol. 3-hydroxyacyl-CoA dehydrogenase (3-oxohexanoyl-CoA) (EC 1.1.1.211, 1.1.1.35), encoded by k141_169_135 or k141_177_5. Rhea 31143, 31144; KEGG R04748; MetaNetX MNXR100543.
- (S)-3-Hydroxyhexanoyl-CoA + NAD+ -> 3-Oxohexanoyl-CoA + H+ + NADH in the cytosol. 3-hydroxyacyl-CoA dehydrogenase (3-oxohexanoyl-CoA) (EC 1.1.1.211, 1.1.1.35), encoded by k141_169_135 or k141_177_5. Rhea 31143, 31144; KEGG R04748; MetaNetX MNXR100543.
- (S)-3-Hydroxybutanoyl-CoA + NAD+ -> Acetoacetyl-CoA + H+ + NADH in the cytosol. 3-hydroxyacyl-CoA dehydrogenase (acetoacetyl-CoA) (EC 1.1.1.35), encoded by k141_169_135 or k141_177_5. Rhea 30799, 30800; KEGG R01975; MetaNetX MNXR100541.
- Acetoacetyl-CoA + CoA -> 2 Acetyl-CoA in the cytosol. 3-ketoacyl-CoA thiolase (EC 2.3.1.9), encoded by k141_169_134 or k141_177_6 or k141_70_157. Rhea 21036, 21037; KEGG R00238; MetaNetX MNXR95194.
- 3-Oxooctadecanoyl-CoA + H+ + NADH <-> (S)-3-Hydroxyoctadecanoyl-CoA + NAD+ in the cytosol. 3-hydroxyacyl-CoA dehydrogenase (3-oxooctadecanoyl-CoA), peroxisomal (EC 1.1.1.35), encoded by k141_169_135 or k141_177_5. MetaNetX MNXR100549.
- (S)-3-Hydroxyoctadecanoyl-CoA + NAD+ -> 3-Oxooctadecanoyl-CoA + H+ + NADH in the cytosol. 3-hydroxyacyl-CoA dehydrogenase (3-oxooctadecanoyl-CoA) (EC 1.1.1.35), encoded by k141_105_203 or k141_169_135 or k141_177_5. MetaNetX MNXR100549.

Genes: k141_169_134, k141_177_6, k141_70_157, k141_137_156, k141_105_347, k141_155_231, k141_155_232, k141_169_159, k141_105_206, k141_76_131, k141_65_84, k141_65_88, k141_169_118, k141_105_203, k141_169_210, k141_177_5, k141_169_135, k141_137_65, k141_115_16, k141_170_4, k141_65_364, k141_170_2